P1_H3 (Mvgnu/glyclact): Cell Envelope Biosynthesis
Organism: an organism or community that the file does not name
40 reactions and 31 genes.
The model file names no subsystems; reactions are grouped by the subsystem or pathway that their identifiers have in BiGG, VMH, KEGG or MetaCyc, so a group may be only a fragment of its pathway.

reaction | equation | compartment | EC | gene rule | PMID
ALAALAr: D-alanine-D-alanine ligase (reversible) | 2 D-Alanine + ATP ⇌ ADP + D-Alanyl-D-alanine + H+ + Phosphate | cytosol | 6.3.2.4 | PNJCJDOM_01522 or PNJCJDOM_05358 | -
UGMDDS: UDP-N-acetylmuramoyl-L-alanyl-D-glutamyl-meso-2,6-diaminopimeloyl-D-alanyl-D-alanine synthetase | D-Alanyl-D-alanine + ATP + UDP-N-acetylmuramoyl-L-alanyl-D-gamma-glutamyl-meso-2,6-diaminopimelate → ADP + H+ + Phosphate + UDP-N-acetylmuramoyl-L-alanyl-D-glutamyl-meso-2,6-diaminopimeloyl-D-alanyl-D-alanine | cytosol | 6.3.2.10 | PNJCJDOM_05357 | -
PAPPT3: Phospho-N-acetylmuramoyl-pentapeptide-transferase (meso-2,6-diaminopimelate) | Undecaprenyl phosphate + UDP-N-acetylmuramoyl-L-alanyl-D-glutamyl-meso-2,6-diaminopimeloyl-D-alanyl-D-alanine → Undecaprenyl-diphospho-N-acetylmuramoyl-L-alanyl-D-glutamyl-meso-2,6-diaminopimeloyl-D-alanyl-D-alanine + UMP | cytosol | 2.7.8.13 | PNJCJDOM_03777 | -
UAGPT3: UDP-N-acetylglucosamine-N-acetylmuramyl-(pentapeptide)pyrophosphoryl-undecaprenol N-acetylglucosamine transferase | UDP-N-acetyl-D-glucosamine + Undecaprenyl-diphospho-N-acetylmuramoyl-L-alanyl-D-glutamyl-meso-2,6-diaminopimeloyl-D-alanyl-D-alanine → H+ + Undecaprenyl-diphospho-N-acetylmuramoyl-(N-acetylglucosamine)-L-ala-D-glu-meso-2,6-diaminopimeloyl-D-ala-D-ala + UDP | cytosol | 2.4.1.227 | PNJCJDOM_02900 or PNJCJDOM_03780 | -
FACOAL100t2pp: Fatty-acid-CoA ligase (decanoate transport via vectoral Co-A coupling) | ATP [cytosol] + CoA [cytosol] + Decanoate (n-C10:0) [periplasm] + H+ [periplasm] → AMP [cytosol] + Decanoyl-CoA (n-C10:0CoA) [cytosol] + H+ [cytosol] + Diphosphate [cytosol] | several | - | PNJCJDOM_05628 | -
FACOAL120t2pp: Fatty-acid-CoA ligase (dodecanoate transport via vectoral Co-A coupling) | ATP [cytosol] + CoA [cytosol] + Dodecanoate (n-C12:0) [periplasm] + H+ [periplasm] → AMP [cytosol] + Dodecanoyl-CoA (n-C12:0CoA) [cytosol] + H+ [cytosol] + Diphosphate [cytosol] | several | - | PNJCJDOM_05628 | -
FACOAL140t2pp: Fatty-acid-CoA ligase (tetradecanoate transport via vectoral Co-A coupling) | ATP [cytosol] + CoA [cytosol] + H+ [periplasm] + Tetradecanoate (n-C14:0) [periplasm] → AMP [cytosol] + H+ [cytosol] + Diphosphate [cytosol] + Tetradecanoyl-CoA (n-C14:0CoA) [cytosol] | several | - | PNJCJDOM_05628 | -
FACOAE140: Fatty-acid-CoA thioesterase (tetradecanoate) | H2O + Tetradecanoyl-CoA (n-C14:0CoA) → CoA + H+ + Tetradecanoate (n-C14:0) | cytosol | 3.1.2.2 | PNJCJDOM_03740 | -
FACOAL141t2pp: Fatty-acid-CoA ligase (tetradecenoate transport via vectoral Co-A coupling) | ATP [cytosol] + CoA [cytosol] + H+ [periplasm] + Tetradecenoate (n-C14:1) [periplasm] → AMP [cytosol] + H+ [cytosol] + Diphosphate [cytosol] + Tetradecenoyl-CoA (n-C14:1CoA) [cytosol] | several | - | PNJCJDOM_05628 | -
FACOAE141: Fatty-acid-CoA thioesterase (tetradecenoate) | H2O + Tetradecenoyl-CoA (n-C14:1CoA) → CoA + H+ + Tetradecenoate (n-C14:1) | cytosol | - | - | -
AACPS2: Acyl-[acyl-carrier-protein] synthetase  (n-C14:1) | Acyl carrier protein + ATP + Tetradecenoate (n-C14:1) → AMP + Diphosphate + Cis-tetradec-7-enoyl-[acyl-carrier protein] (n-C14:1) | cytosol | 6.2.1.20 | PNJCJDOM_01130 or PNJCJDOM_03036 | -
FACOAL160t2pp: Fatty-acid-CoA ligase (hexadecanoate transport via vectoral Co-A coupling) | ATP [cytosol] + CoA [cytosol] + H+ [periplasm] + Hexadecanoate (n-C16:0) [periplasm] → AMP [cytosol] + H+ [cytosol] + Palmitoyl-CoA (n-C16:0CoA) [cytosol] + Diphosphate [cytosol] | several | - | PNJCJDOM_05628 | -
FACOAE160: Fatty-acid-CoA thioesterase (hexadecanoate) | H2O + Palmitoyl-CoA (n-C16:0CoA) → CoA + H+ + Hexadecanoate (n-C16:0) | cytosol | 3.1.2.2, 3.1.2.22 | PNJCJDOM_03740 | -
FACOAL161t2pp: Fatty-acid-CoA ligase (hexadecenoate transport via vectoral Co-A coupling) | ATP [cytosol] + CoA [cytosol] + H+ [periplasm] + Hexadecenoate (n-C16:1) [periplasm] → AMP [cytosol] + H+ [cytosol] + Hexadecenoyl-CoA (n-C16:1CoA) [cytosol] + Diphosphate [cytosol] | several | - | PNJCJDOM_05628 | -
FACOAE161: Fatty-acid-CoA thioesterase (hexadecenoate) | H2O + Hexadecenoyl-CoA (n-C16:1CoA) → CoA + H+ + Hexadecenoate (n-C16:1) | cytosol | - | PNJCJDOM_03740 | -
AACPS4: Acyl-[acyl-carrier-protein] synthetase  (n-C16:1) | Acyl carrier protein + ATP + Hexadecenoate (n-C16:1) → AMP + Cis-hexadec-9-enoyl-[acyl-carrier protein] (n-C16:1) + Diphosphate | cytosol | - | PNJCJDOM_01130 or PNJCJDOM_03036 | -
FACOAL180t2pp: Fatty-acid-CoA ligase (octadecanoate transport via vectoral Co-A coupling) | ATP [cytosol] + CoA [cytosol] + H+ [periplasm] + Octadecanoate (n-C18:0) [periplasm] → AMP [cytosol] + H+ [cytosol] + Diphosphate [cytosol] + Stearoyl-CoA (n-C18:0CoA) [cytosol] | several | - | PNJCJDOM_05628 | -
FACOAL181t2pp: Fatty-acid-CoA ligase (octadecenoate transport via vectoral Co-A coupling) | ATP [cytosol] + CoA [cytosol] + H+ [periplasm] + Octadecenoate (n-C18:1) [periplasm] → AMP [cytosol] + H+ [cytosol] + Octadecenoyl-CoA (n-C18:1CoA) [cytosol] + Diphosphate [cytosol] | several | - | PNJCJDOM_05628 | -
FACOAE181: Fatty-acid-CoA thioesterase (octadecenoate) | H2O + Octadecenoyl-CoA (n-C18:1CoA) → CoA + H+ + Octadecenoate (n-C18:1) | cytosol | - | - | -
FACOAL60t2pp: Fatty-acid-CoA ligase (hexanoate transport via vectoral Co-A coupling) | ATP [cytosol] + CoA [cytosol] + H+ [periplasm] + Hexanoate (n-C6:0) [periplasm] → AMP [cytosol] + H+ [cytosol] + Hexanoyl-CoA (n-C6:0CoA) [cytosol] + Diphosphate [cytosol] | several | - | PNJCJDOM_05628 | -
FACOAL80t2pp: Fatty-acid-CoA ligase (octanoate transport via vectoral Co-A coupling) | ATP [cytosol] + CoA [cytosol] + H+ [periplasm] + Octanoate (n-C8:0) [periplasm] → AMP [cytosol] + H+ [cytosol] + Octanoyl-CoA (n-C8:0CoA) [cytosol] + Diphosphate [cytosol] | several | - | PNJCJDOM_05628 | -
G1PACT: Glucosamine-1-phosphate N-acetyltransferase | Acetyl-CoA + D-Glucosamine 1-phosphate → N-Acetyl-D-glucosamine 1-phosphate + CoA + H+ | cytosol | 2.3.1.157, 2.3.1.4 | PNJCJDOM_04331 | -
UAGDP: UDP-N-acetylglucosamine diphosphorylase | N-Acetyl-D-glucosamine 1-phosphate + H+ + UTP → Diphosphate + UDP-N-acetyl-D-glucosamine | cytosol | 2.7.7.23 | PNJCJDOM_04331 | -
UAGCVT: UDP-N-acetylglucosamine 1-carboxyvinyltransferase | Phosphoenolpyruvate + UDP-N-acetyl-D-glucosamine → Phosphate + UDP-N-acetyl-3-O-(1-carboxyvinyl)-D-glucosamine | cytosol | 2.5.1.7 | PNJCJDOM_03242 or PNJCJDOM_03475 | -
UAPGR: UDP-N-acetylenolpyruvoylglucosamine reductase | H+ + NADPH + UDP-N-acetyl-3-O-(1-carboxyvinyl)-D-glucosamine → NADP+ + UDP-N-acetylmuramate | cytosol | 1.3.1.98 | PNJCJDOM_03298 or PNJCJDOM_03781 | -
UAMAS: UDP-N-acetylmuramoyl-L-alanine synthetase | L-Alanine + ATP + UDP-N-acetylmuramate → ADP + H+ + Phosphate + UDP-N-acetylmuramoyl-L-alanine | cytosol | 6.3.2.8 | PNJCJDOM_05219 | -
UAMAGS: UDP-N-acetylmuramoyl-L-alanyl-D-glutamate synthetase | ATP + D-Glutamate + UDP-N-acetylmuramoyl-L-alanine → ADP + H+ + Phosphate + UDP-N-acetylmuramoyl-L-alanyl-D-glutamate | cytosol | 6.3.2.9 | PNJCJDOM_03778 | -
UAAGDS: UDP-N-acetylmuramoyl-L-alanyl-D-glutamyl-meso-2,6-diaminopimelate synthetase | Meso-2,6-Diaminoheptanedioate + ATP + UDP-N-acetylmuramoyl-L-alanyl-D-glutamate → ADP + H+ + Phosphate + UDP-N-acetylmuramoyl-L-alanyl-D-gamma-glutamyl-meso-2,6-diaminopimelate | cytosol | 6.3.2.13 | PNJCJDOM_03776 | -
GALUi: UTP-glucose-1-phosphate uridylyltransferase (irreversible) | D-Glucose 1-phosphate + H+ + UTP → Diphosphate + UDPglucose | cytosol | 2.7.7.64, 2.7.7.9 | PNJCJDOM_05466 | -
GDPMNH: GDP-mannose mannosyl hydrolase | GDP-D-mannose + H2O → GDP + H+ + D-Mannose | cytosol | - | - | -
GF6PTA: Glutamine-fructose-6-phosphate transaminase | D-Fructose 6-phosphate + L-Glutamine → D-Glucosamine 6-phosphate + L-Glutamate | cytosol | 2.6.1.16 | PNJCJDOM_00945 or PNJCJDOM_04154 | -
PGAMT: Phosphoglucosamine mutase | D-Glucosamine 1-phosphate ⇌ D-Glucosamine 6-phosphate | cytosol | 5.4.2.10 | PNJCJDOM_04156 | -
GLUR: Glutamate racemase | D-Glutamate ⇌ L-Glutamate | cytosol | 5.1.1.3 | PNJCJDOM_02727 or PNJCJDOM_04443 | -
MI1PP: Myo-inositol 1-phosphatase | H2O + 1D-myo-Inositol 1-phosphate → Myo-Inositol + Phosphate | cytosol | 3.1.3.25 | PNJCJDOM_03550 | -
UDCPDP: Undecaprenyl-diphosphatase | H2O + Undecaprenyl diphosphate → H+ + Phosphate + Undecaprenyl phosphate | cytosol | - | PNJCJDOM_00467 or PNJCJDOM_00517 or PNJCJDOM_00535 or PNJCJDOM_02146 or PNJCJDOM_02989 | -
UDCPDPex: Undecaprenyl-diphosphatase (periplasm) | H2O + Undecaprenyl diphosphate → H+ + Phosphate + Undecaprenyl phosphate | extracellular space | - | PNJCJDOM_00517 | -
AACPS7: Acyl-[acyl-carrier-protein] synthetase  (n-C12:0) | Acyl carrier protein + ATP + Dodecanoate (n-C12:0) → AMP + Dodecanoyl-ACP (n-C12:0ACP) + Diphosphate | cytosol | 6.2.1. | PNJCJDOM_01130 or PNJCJDOM_03036 | -
AACPS9: Acyl-[acyl-carrier-protein] synthetase  (n-C8:0) | Acyl carrier protein + ATP + Octanoate (n-C8:0) → AMP + Octanoyl-ACP (n-C8:0ACP) + Diphosphate | cytosol | 6.2.1. | PNJCJDOM_01130 or PNJCJDOM_03036 | -
FA80ACPHi: Fatty-acyl-ACP hydrolase | H2O + Octanoyl-ACP (n-C8:0ACP) → Acyl carrier protein + H+ + Octanoate (n-C8:0) | cytosol | 3.1.2.21 | PNJCJDOM_02857 | -
Boundary reactions, extracellular space, leaves the system: Undecaprenyl phosphate.

Genes: PNJCJDOM_01130, PNJCJDOM_03036, PNJCJDOM_01522, PNJCJDOM_05358, PNJCJDOM_02857, PNJCJDOM_03740, PNJCJDOM_05628, PNJCJDOM_04331, PNJCJDOM_05466, PNJCJDOM_00945, PNJCJDOM_04154, PNJCJDOM_02727, PNJCJDOM_04443, PNJCJDOM_03550, PNJCJDOM_03777, PNJCJDOM_04156, PNJCJDOM_03776, PNJCJDOM_03242, PNJCJDOM_03475, PNJCJDOM_02900, PNJCJDOM_03780, PNJCJDOM_03778, PNJCJDOM_05219, PNJCJDOM_03298, PNJCJDOM_03781, PNJCJDOM_00467, PNJCJDOM_00517, PNJCJDOM_00535, PNJCJDOM_02146, PNJCJDOM_02989, PNJCJDOM_05357